Cell wall biosynthesis in Streptococcus mutans 15JP3
Subsystem of AGORA2 Streptococcus mutans 15JP3, a genome-scale metabolic model of Streptococcus mutans 15JP3, version 2.01. It holds 61 reactions and 35 genes.

reaction | equation | compartment | EC | gene rule | PMID
R07384 | CMP + 2 H+ + Plasmenylethanolamine <=> 1-Alkenyl-2-acylglycerol + CDP-ethanolamine(1-) | cytosol | - | WP_002267020.1 or SMU20_RS05970 | -
CDP-glycerol polyglycerophosphate glycerophosphotransferase | N-Acetyl-beta-D-mannosaminyl-1,4-N-acetyl-D- glucosaminyldiphosphoundecaprenol + 45 CDPglycerol <=> 45 CMP + 45 H+ + Prenol-45n teichoic acid | cytosol | - | - | -
D-alanine-polyphosphoribitol ligase | 45 D-alanine + 45 ATP + Prenol-45n teichoic acid => 45 AMP + 45 H2O + 45 Diphosphate + Prenol-45n teichoic acid-alanine substituted | cytosol | - | SMU20_RS07685 and SMU20_RS07670 and (dltC [WP_002262584.1] or SMU20_RS07680) and SMU20_RS07675 | -
Teichoic acid D-alanine substituted export | Peptidoglycan polymer (n-1 subunits) + Prenol-45n teichoic acid-alanine substituted <=> glycerol teichoic acid (n=45), linked, D-ala substituted + Undecaprenyl phosphate | cytosol | - | - | -
UDP-N-acetylglucosamine:undecaprenylphosphate N-acetylglucosamine -1-phosphate transferase | UDP-N-acetyl-alpha-D-glucosamine(2-) + Undecaprenyl phosphate => UMP + Undecaprenyl diphospho N-acetyl-glucosamine | cytosol | 2.7.8.33 | SMU20_RS03575 | -
Minor teichoic acid synthesis (n=30) | H2O + 30 UDP-N-acetyl-D-galactosamine(2-) + 30 UDPglucose <=> minor teichoic acid (acetylgalactosamine glucose phosphate, n=30) + 30 UDP + 30 UMP | cytosol | - | - | -
phospho-N-acetylmuramoyl-pentapeptide-transferase (gamma-glutamate) | UDP-N-acetylmuramoyl-L-alanyl-gamma-D-glutamyl-L-lysyl-D-alanyl-D-alanine + Undecaprenyl phosphate => Undecaprenyl-diphospho-N-acetylmuramoyl-L-alanyl-gamma-D-glutamyl-L-lysyl-D-alanyl-D-alanine + UMP | cytosol | 2.7.8.13 | WP_002267020.1 or SMU20_RS05970 | -
UDP-N-acetylglucosamine-N-acetylmuramyl-(pentapeptide)pyrophosphoryl-undecaprenol N-acetylglucosamine transferase | Undecaprenyl-diphospho-N-acetylmuramoyl-L-alanyl-gamma-D-glutamyl-L-lysyl-D-alanyl-D-alanine + UDP-N-acetyl-alpha-D-glucosamine(2-) => H+ + Undecaprenyl-diphospho-N-acetylmuramoyl-(N-acetylglucosamine)-L-alanyl-gamma-D-glutamyl-L-lysyl-D-alanyl-D-alanine + UDP | cytosol | 2.4.1.227 | WP_002271250.1 or SMU20_RS03060 | -
glutamine synthetase (uaaGgla) | ATP + Ammonium + Undecaprenyl-diphospho-N-acetylmuramoyl-(N-acetylglucosamine)-L-alanyl-gamma-D-glutamyl-L-lysyl-D-alanyl-D-alanine => ADP + H+ + phosphate + Undecaprenyl-diphospho-N-acetylmuramoyl-(N-acetylglucosamine)-L-alanyl-D-isoglutaminyl-L-lysyl-D-alanyl-D-alanine | cytosol | 6.3.1.2 | SMU20_RS04135 | -
phospho-N-acetylmuramoyl-pentapeptide-transferase (meso-2,6-diaminopimelate) | Undecaprenyl phosphate + UDP-N-acetylmuramoyl-L-alanyl-D-glutamyl-meso-2,6-diaminopimeloyl-D-alanyl-D-alanine => Undecaprenyl-diphospho-N-acetylmuramoyl-L-alanyl-D-glutamyl-meso-2,6-diaminopimeloyl-D-alanyl-D-alanine + UMP | cytosol | 2.7.8.13 | WP_002267020.1 or SMU20_RS05970 | -
UDP-N-acetylglucosamine-N-acetylmuramyl-(pentapeptide)pyrophosphoryl-undecaprenol N-acetylglucosamine transferase | UDP-N-acetyl-alpha-D-glucosamine(2-) + Undecaprenyl-diphospho-N-acetylmuramoyl-L-alanyl-D-glutamyl-meso-2,6-diaminopimeloyl-D-alanyl-D-alanine => H+ + Undecaprenyl-diphospho-N-acetylmuramoyl-(N-acetylglucosamine)-L-ala-D-glu-meso-2,6-diaminopimeloyl-D-ala-D-ala + UDP | cytosol | 2.4.1.227 | WP_002271250.1 or SMU20_RS03060 | -
glutamine synthetase (uaagmda) | ATP + Ammonium + Undecaprenyl-diphospho-N-acetylmuramoyl-(N-acetylglucosamine)-L-ala-D-glu-meso-2,6-diaminopimeloyl-D-ala-D-ala => ADP + H+ + phosphate + Undecaprenyl-diphospho-N-acetylmuramoyl-(N-acetylglucosamine)-L-alanyl-D-glutaminyl-meso-2,6-diaminopimeloyl-D-alanyl-D-alanine | cytosol | 6.3.1.2 | SMU20_RS04135 | -
Peptidoglycan subunit synthesis | Peptidoglycan polymer (n-1 subunits) + H+ + Undecaprenyl-diphospho-N-acetylmuramoyl-(N-acetylglucosamine)-L-ala-D-glu-meso-2,6-diaminopimeloyl-D-ala-D-ala => Peptidoglycan polymer (n subunits) + CO2 + Undecaprenyl diphosphate | cytosol | - | SMU20_RS00835 or SMU20_RS03870 or SMU20_RS02295 | -
undecaprenyl-diphosphatase | H2O + Undecaprenyl diphosphate => H+ + phosphate + Undecaprenyl phosphate | cytosol | 3.6.1.27 | WP_002271230.1 or SMU20_RS03565 | -
Teichoic acid glucose substituted export | Peptidoglycan polymer (n-1 subunits) + Prenol-45n teichoic acid-glucose substituted <=> glycerol teichoic acid (n=45), linked, glucose substituted + Undecaprenyl phosphate | cytosol | - | - | -
Teichoic acid unsubstituted export | Peptidoglycan polymer (n-1 subunits) + Prenol-45n teichoic acid <=> glycerol teichoic acid (n=45), linked, unsubstituted + Undecaprenyl phosphate | cytosol | - | - | -
Polyglycerol-phosphate alpha-glucosyltransferase | Prenol-45n teichoic acid + 45 UDPglucose <=> 45 H+ + Prenol-45n teichoic acid-glucose substituted + 45 UDP | cytosol | - | - | -
Ethanolamine ammonia-lyase | Ethanolamine => Acetaldehyde + Ammonium | cytosol | 4.3.1.7 | WP_002269365.1 or SMU20_RS01660 | -
glucosamine-1-phosphate N-acetyltransferase | Acetyl-CoA + D-Glucosamine 1-phosphate => N-Acetyl-D-glucosamine 1-phosphate + CoA + H+ | cytosol | 2.3.1.157 | 857152.3.1770_5_4.peg | -
glutamine synthetase (uaaAgld) | ATP + Ammonium + Undecaprenyl-diphospho-N-acetylmuramoyl-(N-acetylglucosamine)-L-alanyl-D-glutamyl-L-lysyl-D-alanyl-D-alanine => ADP + H+ + phosphate + Undecaprenyl-diphospho-N-acetylmuramoyl-(N-acetylglucosamine)-L-alanyl-D-glutaminyl-L-lysyl-D-alanyl-D-alanine | cytosol | 6.3.1.2 | SMU20_RS04135 | -
Hexadecanoyl(palmitoyl)-glycerol-3-phosphate O-acyltransferase | Glycerol 3-phosphate + fa6coa,Iso-C16:0 CoA Isohexadecanoyl-CoA <=> 1-hexadecanoyl-sn-glycerol 3-phosphate + CoA | cytosol | - | WP_002268210.1 or (SMU20_RS05240 and SMU20_RS00425) | -
isoheptadecanoyl-UDP-glucosyltransferase (monoglucosyl) | 1,2-Diisoheptadecanoyl-sn-glycerol + UDPglucose <=> H+ + Monoglucosyl-1,2 diisoheptadecanoylglycerol + UDP | cytosol | - | - | -
isoheptadecanoyl-UDP-glucosyltransferase (diglucosyl) | Monoglucosyl-1,2 diisoheptadecanoylglycerol + UDPglucose <=> Diglucosyl-1,2 diisoheptadecanoylglycerol + H+ + UDP | cytosol | - | - | -
isoheptadecanoyl-lipoteichoic acid synthesis (n=24), linked, unsubstituted | 24 CDPglycerol + Diglucosyl-1,2 diisoheptadecanoylglycerol <=> 24 CMP + 24 H+ + Isoheptadecanoyllipoteichoic acid (n=24), linked, unsubstituted | cytosol | 2.7.8.12 | - | -
Isoheptadecanoyl-lipoteichoic acid synthesis n=24 linked glucose substituted | Isoheptadecanoyllipoteichoic acid (n=24), linked, unsubstituted + 24 UDPglucose <=> 24 H+ + Isoheptadecanoyllipoteichoic acid (n=24), linked, glucose substituted + 24 UDP | cytosol | - | - | -
Isoheptadecanoyl-lipoteichoic acid synthesis n=24 unlinked D-alanine substituted | 24 D-alanine + 24 ATP + Isoheptadecanoyllipoteichoic acid (n=24), linked, unsubstituted => 24 AMP + 24 H2O + Isoheptadecanoyllipoteichoic acid (n=24), linked, D-alanine substituted + 24 Diphosphate | cytosol | - | SMU20_RS07685 | -
isoheptadecanoyl-lipoteichoic acid synthesis (n=24), linked, N-acetylglucosamine substituted | Isoheptadecanoyllipoteichoic acid (n=24), linked, unsubstituted + 24 UDP-N-acetyl-alpha-D-glucosamine(2-) <=> 24 H+ + Isoheptadecanoyllipoteichoic acid (n=24), linked, N-acetyl-D-glucosamine + 24 UDP | cytosol | 2.7.8.- | SMU20_RS03575 | -
phosphoglucosamine mutase | D-Glucosamine 1-phosphate <=> D-Glucosamine 6-phosphate | cytosol | 5.4.2.10 | 857152.3.65_3.peg | -
Stearoyl-glycerol-3-phosphate O-acyltransferase | Glycerol 3-phosphate + Stearoyl-CoA (n-C18:0CoA) => 1-octadecanoyl-sn-glycerol 3-phosphate + CoA | cytosol | - | WP_002268210.1 or (SMU20_RS00425 and SMU20_RS05240) | -
Stearoyl-UDP-glucosyltransferase monoglucosyl | 1,2-Diacyl-sn-glycerol (dioctadecanoyl, n-C18:0) + UDPglucose => H+ + Monoglucosyl-1,2 distearoylglycerol + UDP | cytosol | - | - | -
Stearoyl-UDP-glucosyltransferase diglucosyl | Monoglucosyl-1,2 distearoylglycerol + UDPglucose => Diglucosyl-1,2 distearoylglycerol + H+ + UDP | cytosol | - | - | -
stearoyl-lipoteichoic acid synthesis (n=24), linked, unsubstituted | 24 CDPglycerol + Diglucosyl-1,2 distearoylglycerol <=> 24 CMP + 24 H+ + Stearoyllipoteichoic acid (n=24), linked, unsubstituted | cytosol | 2.7.8.12 | - | -
Stearoyl-lipoteichoic acsd synthesis n=24 linked glucose substituted | Stearoyllipoteichoic acid (n=24), linked, unsubstituted + 24 UDPglucose <=> 24 H+ + Stearoyllipoteichoic acid (n=24), linked, glucose substituted + 24 UDP | cytosol | - | - | -
Stearoyl-lipoteichoic acid synthesis n=24 unlinked D-alanine substituted | 24 D-alanine + 24 ATP + Stearoyllipoteichoic acid (n=24), linked, unsubstituted => 24 AMP + 24 H2O + 24 Diphosphate + Stearoyllipoteichoic acid (n=24), linked, D-alanine substituted | cytosol | - | SMU20_RS07685 | -
stearoyl-lipoteichoic acid synthesis (n=24), linked, N-acetylglucosamine substituted | Stearoyllipoteichoic acid (n=24), linked, unsubstituted + 24 UDP-N-acetyl-alpha-D-glucosamine(2-) <=> 24 H+ + Stearoyllipoteichoic acid (n=24), linked, N-acetyl-D-glucosamine + 24 UDP | cytosol | 2.7.8.- | SMU20_RS03575 | -
Tetradecanoyl-CoA(myristoyl)-glycerol-3-phosphate O-acyltransferase | Glycerol 3-phosphate + Tetradecanoyl-CoA (n-C14:0CoA) <=> 1-tetradecanoyl-sn-glycerol 3-phosphate + CoA | cytosol | - | WP_002268210.1 or (SMU20_RS00425 and SMU20_RS05240) | -
DTDP-4-Dehydrorhamnose 3, 5-Epimerase | dTDP-4-dehydro-6-deoxy-alpha-D-glucose(2-) => dTDP-4-dehydro-6-deoxy-L-mannose(2-) | cytosol | 5.1.3.13 | SMU20_RS09190 or WP_002267185.1 | -
anteisoheptadecanoyl-lipoteichoic acid synthesis (n=24), linked, unsubstituted | 24 CDPglycerol + Diglucosyl-1,2 dianteisoheptadecanoylglycerol <=> Anteisoheptadecanoyllipoteichoic acid (n=24), linked, unsubstituted + 24 CMP + 24 H+ | cytosol | 2.7.8.12 | - | -
Anteisoheptadecanoyl-lipoteichoic acid synthesis n=24 linked glucose substituted | Anteisoheptadecanoyllipoteichoic acid (n=24), linked, unsubstituted + 24 UDPglucose <=> Anteisoheptadecanoyllipoteichoic acid (n=24), linked, glucose substituted + 24 H+ + 24 UDP | cytosol | - | - | -
Anteisoheptadecanoyl-lipoteichoic acid synthesis n=24 unlinked D-alanine substituted | Anteisoheptadecanoyllipoteichoic acid (n=24), linked, unsubstituted + 24 D-alanine + 24 ATP => Anteisoheptadecanoyllipoteichoic acid (n=24), linked, D-alanine substituted + 24 AMP + 24 H2O + 24 Diphosphate | cytosol | - | SMU20_RS07685 | -
anteisoheptadecanoyl-lipoteichoic acid synthesis (n=24), linked, N-acetylglucosamine substituted | Anteisoheptadecanoyllipoteichoic acid (n=24), linked, unsubstituted + 24 UDP-N-acetyl-alpha-D-glucosamine(2-) <=> Anteisoheptadecanoyllipoteichoic acid (n=24), linked, N-acetyl-D-glucosamine + 24 H+ + 24 UDP | cytosol | 2.7.8.- | SMU20_RS03575 | -
Myristoyl-lipoteichoic acid synthesis n=24 unlinked D-alanine substituted | 24 D-alanine + 24 ATP + Myristoyllipoteichoic acid (n=24), linked, unsubstituted => 24 AMP + 24 H2O + Myristoyllipoteichoic acid (n=24), linked, D-alanine substituted + 24 Diphosphate | cytosol | - | SMU20_RS07685 | -
Palmitoyl-lipoteichoic acid synthesis n=24 unlinked D-alanine substituted | 24 D-alanine + 24 ATP + Palmitoyllipoteichoic acid (n=24), linked, unsubstituted => 24 AMP + 24 H2O + Palmitoyllipoteichoic acid (n=24), linked, D-alanine substituted + 24 Diphosphate | cytosol | - | SMU20_RS07685 | -
Anteisopentadecanoyl-lipoteichoic acid synthesis n=24 unlinked D-alanine substituted | Anteisopentadecanoyllipoteichoic acid (n=24), linked, unsubstituted + 24 D-alanine + 24 ATP => Anteisopentadecanoyllipoteichoic acid (n=24), linked, D-alanine substituted + 24 AMP + 24 H2O + 24 Diphosphate | cytosol | - | SMU20_RS07685 | -
Isotetradecanoyl-lipoteichoic acid synthesis n=24 unlinked D-alanine substituted | 24 D-alanine + 24 ATP + Isotetradecanoyllipoteichoic acid (n=24), linked, unsubstituted => 24 AMP + 24 H2O + Isotetradecanoyllipoteichoic acid (n=24), linked, D-alanine substituted + 24 Diphosphate | cytosol | - | SMU20_RS07685 | -
Isopentadecanoyl-lipoteichoic acid synthesis n=24 unlinked D-alanine substituted | 24 D-alanine + 24 ATP + Isopentadecanoyllipoteichoic acid (n=24), linked, unsubstituted => 24 AMP + 24 H2O + Isopentadecanoyllipoteichoic acid (n=24), linked, D-alanine substituted + 24 Diphosphate | cytosol | - | SMU20_RS07685 | -
Isohexadecanoyl-lipoteichoic acid synthesis n=24 unlinked D-alanine substituted | 24 D-alanine + 24 ATP + Isohexadecanoyllipoteichoic acid (n=24), linked, unsubstituted => 24 AMP + 24 H2O + Isohexadecanoyllipoteichoic acid (n=24), linked, D-alanine substituted + 24 Diphosphate | cytosol | - | SMU20_RS07685 | -
myristoyl-lipoteichoic acid synthesis (n=24), linked, N-acetylglucosamine substituted | Myristoyllipoteichoic acid (n=24), linked, unsubstituted + 24 UDP-N-acetyl-alpha-D-glucosamine(2-) <=> 24 H+ + Myristoyllipoteichoic acid (n=24), linked, N-acetyl-D-glucosamine + 24 UDP | cytosol | 2.7.8.- | SMU20_RS03575 | -
palmitoyl-lipoteichoic acid synthesis (n=24), linked, N-acetylglucosamine substituted | Palmitoyllipoteichoic acid (n=24), linked, unsubstituted + 24 UDP-N-acetyl-alpha-D-glucosamine(2-) <=> 24 H+ + Palmitoyllipoteichoic acid (n=24), linked, N-acetyl-D-glucosamine + 24 UDP | cytosol | 2.7.8.- | SMU20_RS03575 | -
anteisopentadecanoyl-lipoteichoic acid synthesis (n=24), linked, N-acetylglucosamine substituted | Anteisopentadecanoyllipoteichoic acid (n=24), linked, unsubstituted + 24 UDP-N-acetyl-alpha-D-glucosamine(2-) <=> Anteisopentadecanoyllipoteichoic acid (n=24), linked, N-acetyl-D-glucosamine + 24 H+ + 24 UDP | cytosol | 2.7.8.- | SMU20_RS03575 | -
isotetradecanoyl-lipoteichoic acid synthesis (n=24), linked, N-acetylglucosamine substituted | Isotetradecanoyllipoteichoic acid (n=24), linked, unsubstituted + 24 UDP-N-acetyl-alpha-D-glucosamine(2-) <=> 24 H+ + Isotetradecanoyllipoteichoic acid (n=24), linked, N-acetyl-D-glucosamine + 24 UDP | cytosol | 2.7.8.- | SMU20_RS03575 | -
isopentadecanoyl-lipoteichoic acid synthesis (n=24), linked, N-acetylglucosamine substituted | Isopentadecanoyllipoteichoic acid (n=24), linked, unsubstituted + 24 UDP-N-acetyl-alpha-D-glucosamine(2-) <=> 24 H+ + Isopentadecanoyllipoteichoic acid (n=24), linked, N-acetyl-D-glucosamine + 24 UDP | cytosol | 2.7.8.- | SMU20_RS03575 | -
isohexadecanoyl-lipoteichoic acid synthesis (n=24), linked, N-acetylglucosamine substituted | Isohexadecanoyllipoteichoic acid (n=24), linked, unsubstituted + 24 UDP-N-acetyl-alpha-D-glucosamine(2-) <=> 24 H+ + Isohexadecanoyllipoteichoic acid (n=24), linked, N-acetyl-D-glucosamine + 24 UDP | cytosol | 2.7.8.- | SMU20_RS03575 | -
UDP-N-acetylenolpyruvoylglucosamine reductase | H+ + NADPH + UDP-N-acetyl-3-O-(1-carboxyvinyl)-D-glucosamine => NADP+ + UDP-N-acetylmuramate | cytosol | 1.1.1.158 | murB [WP_002262836.1] or SMU20_RS06685 | -
UDP-N-acetylmuramoyl-L-alanine synthetase | L-alanine + ATP + UDP-N-acetylmuramate => ADP + H+ + phosphate + UDP-N-acetylmuramoyl-L-alanine | cytosol | 6.3.2.8 | SMU20_RS07490 | -
UDP-N-acetylmuramoyl-L-alanyl-D-glutamate synthetase | ATP + D-Glutamate + UDP-N-acetylmuramoyl-L-alanine => ADP + H+ + phosphate + UDP-N-acetylmuramoyl-L-alanyl-D-glutamate | cytosol | 6.3.2.9 | SMU20_RS03055 or WP_002271251.1 | -
UDP-N-acetylmuramoyl-L-alanyl-D-glutamate:L-lysine ligase | ATP + L-lysine + UDP-N-acetylmuramoyl-L-alanyl-D-glutamate <=> ADP + H+ + phosphate + UDP-N-acetylmuramoyl-L-alanyl-alpha-D-glutamyl-L-lysine | cytosol | - | SMU20_RS03915 or WP_002268013.1 | -
UDP-N-acetylmuramoyl-L-alanyl-D-glutamyl-meso-2,6-diaminopimelate synthetase | meso-2,6-Diaminoheptanedioate + ATP + UDP-N-acetylmuramoyl-L-alanyl-D-glutamate => ADP + H+ + phosphate + UDP-N-acetylmuramoyl-L-alanyl-D-gamma-glutamyl-meso-2,6-diaminopimelate | cytosol | 6.3.2.13 | - | -
UDP-N-acetylmuramoyl-L-alanyl-D-glutamyl-meso-2,6-diaminopimeloyl-D-alanyl-D-alanine synthetase | D-Alanyl-D-alanine + ATP + UDP-N-acetylmuramoyl-L-alanyl-D-gamma-glutamyl-meso-2,6-diaminopimelate => ADP + H+ + phosphate + UDP-N-acetylmuramoyl-L-alanyl-D-glutamyl-meso-2,6-diaminopimeloyl-D-alanyl-D-alanine | cytosol | 6.3.2.15 | - | -
Undecaprenyl diphosphate synthase | Farnesyl diphosphate + 8 Isopentenyl diphosphate => 8 Diphosphate + Undecaprenyl diphosphate | cytosol | 2.5.1.31 | SMU20_RS04385 | -
URFGTT | 2-Octaprenyl-6-methoxy-1,4-benzoquinone + S-Adenosyl-L-methionine => 2-Octaprenyl-3-methyl-6-methoxy-1,4-benzoquinone + S-Adenosyl-L-homocysteine + H+ | cytosol | 2.1.1.- | 857152.3.476_13.peg or 857152.3.478_13.peg | -